Purine synthesis in Ruminococcaceae nov ERR1022448
Subsystem of AGORA2 Ruminococcaceae nov ERR1022448, a genome-scale metabolic model of Ruminococcaceae nov ERR1022448, version 2.01. It holds 11 reactions and 9 genes.

1. adenylsuccinate lyase, EC 4.3.2.2
   N6-(1,2-Dicarboxyethyl)-AMP ⇌ AMP + Fumarate  (cytosol)
   Genes: ERR1022448.contigs.RAST.CDS.738

2. adenylosuccinate lyase, EC 4.3.2.2
   (S)-2-[5-Amino-1-(5-phospho-D-ribosyl)imidazole-4-carboxamido]succinate ⇌ 5-Amino-1-(5-Phospho-D-ribosyl)imidazole-4-carboxamide + Fumarate  (cytosol)
   Genes: ERR1022448.contigs.RAST.CDS.738

3. Phosphoribosylaminoimidazolecarboxamide Formyltransferase, EC 2.1.2.3
   10-Formyltetrahydrofolate + 5-Amino-1-(5-Phospho-D-ribosyl)imidazole-4-carboxamide ⇌ 5-Formamido-1-(5-phospho-D-ribosyl)imidazole-4-carboxamide + 5,6,7,8-Tetrahydrofolate  (cytosol)
   Genes: ERR1022448.contigs.RAST.CDS.1968 and ERR1022448.contigs.RAST.CDS.1968

4. IMP Cyclohydrolase, EC 2.1.2.3, 3.5.4.10
   Water + IMP ⇌ 5-Formamido-1-(5-phospho-D-ribosyl)imidazole-4-carboxamide  (cytosol)
   Genes: ERR1022448.contigs.RAST.CDS.1968 and ERR1022448.contigs.RAST.CDS.1968

5. Glutamine Phosphoribosyldiphosphate Amidotransferase, EC 2.4.2.14
   L-glutamine + Water + 5-Phospho-alpha-D-ribose 1-diphosphate → L-glutamate + Diphosphate + 5-Phospho-beta-D-ribosylamine  (cytosol)
   Genes: ERR1022448.contigs.RAST.CDS.1964

6. phosphoribosylglycinamide synthetase, EC 6.3.4.13
   ATP + Glycine + 5-Phospho-beta-D-ribosylamine → ADP + N1-(5-Phospho-D-ribosyl)glycinamide + proton + hydrogenphosphate  (cytosol)
   Genes: ERR1022448.contigs.RAST.CDS.1969

7. phosphoribosylglycinamide formyltransferase, irreversible, EC 2.1.2.2
   10-Formyltetrahydrofolate + N1-(5-Phospho-D-ribosyl)glycinamide → N2-Formyl-N1-(5-phospho-D-ribosyl)glycinamide + proton + 5,6,7,8-Tetrahydrofolate  (cytosol)
   Genes: ERR1022448.contigs.RAST.CDS.1966

8. Phosphoribosylformylglycinamidine Synthase, EC 6.3.5.3
   ATP + N2-Formyl-N1-(5-phospho-D-ribosyl)glycinamide + L-glutamine + Water → ADP + 2-(Formamido)-N1-(5-phospho-D-ribosyl)acetamidine + L-glutamate + proton + hydrogenphosphate  (cytosol)
   Genes: ERR1022448.contigs.RAST.CDS.1738 and unknown gene and ERR1022448.contigs.RAST.CDS.1738

9. phosphoribosylaminoimidazole synthase, EC 6.3.3.1
   ATP + 2-(Formamido)-N1-(5-phospho-D-ribosyl)acetamidine → ADP + 5-amino-1-(5-phospho-D-ribosyl)imidazole + 2 proton + hydrogenphosphate  (cytosol)
   Genes: ERR1022448.contigs.RAST.CDS.1965

10. Phosphoribosylaminoimidazole carboxylase, EC 4.1.1.21
   5-amino-1-(5-phospho-D-ribosyl)imidazole + ATP + Bicarbonate → 5-amino-1-(5-phospho-D-ribosyl)imidazole-4-carboxylate + ADP + proton + hydrogenphosphate  (cytosol)
   Genes: unknown gene and ERR1022448.contigs.RAST.CDS.1962

11. phosphoribosylaminoimidazolesuccinocarboxamide synthase, EC 6.3.2.6
   5-amino-1-(5-phospho-D-ribosyl)imidazole-4-carboxylate + L-aspartate + ATP → (S)-2-[5-Amino-1-(5-phospho-D-ribosyl)imidazole-4-carboxamido]succinate + ADP + proton + hydrogenphosphate  (cytosol)
   Genes: ERR1022448.contigs.RAST.CDS.1963

Genes: ERR1022448.contigs.RAST.CDS.738, ERR1022448.contigs.RAST.CDS.1968, ERR1022448.contigs.RAST.CDS.1962, ERR1022448.contigs.RAST.CDS.1966, ERR1022448.contigs.RAST.CDS.1964, ERR1022448.contigs.RAST.CDS.1969, ERR1022448.contigs.RAST.CDS.1965, ERR1022448.contigs.RAST.CDS.1963, ERR1022448.contigs.RAST.CDS.1738